Lysine metabolism in Saccharomyces cerevisiae S288C
Subsystem of The Consensus Genome-Scale Metabolic Model of Yeast (hongzhonglu/digital_cell_course), a genome-scale metabolic model of Saccharomyces cerevisiae S288C. It holds 8 reactions and 10 genes.

- 2-oxoadipic acid + L-glutamate ⇌ 2-oxoglutarate + L-2-aminoadipate in the cytoplasm. 2-aminoadipate transaminase (EC 2.6.1.39, 2.6.1.57, 2.6.1.7), encoded by YER152C or ARO8 [YGL202W] or BNA3 [YJL060W]. PMID 10714900, 19342587. KEGG R01939; MetaNetX MNXR95160.
- ATP + H+ + L-2-aminoadipate + NADPH → AMP + diphosphate + L-allysine + NADP(+) in the cytoplasm. L-aminoadipate-semialdehyde dehydrogenase (NADPH) (EC 1.2.1.31, 1.2.1.95, 2.7.8.7), encoded by LYS2 [YBR115C] and LYS5 [YGL154C]. PMID 3928261. MetaNetX MNXR95156.
- H+ + L-allysine + L-glutamate + NADPH → H2O + L-saccharopine + NADP(+) in the cytoplasm. saccharopine dehydrogenase (NADP, L-glutamate forming) (EC 1.5.1.10), encoded by LYS9 [YNR050C]. PMID 3123231. KEGG R02315; MetaNetX MNXR104236.
- H2O + L-saccharopine + NAD → 2-oxoglutarate + H+ + L-lysine + NADH in the cytoplasm. saccharopine dehydrogenase (NAD, L-lysine forming) (EC 1.5.1.7), encoded by LYS1 [YIR034C]. PMID 3928261. KEGG R00715; MetaNetX MNXR104237.
- homocitrate ⇌ but-1-ene-1,2,4-tricarboxylic acid + H2O in the mitochondrion. 2-methylcitrate dehydratase (EC 4.2.1.36), encoded by LYS4 [YDR234W]. PMID 5908136. KEGG R03444; MetaNetX MNXR141287. MetaNetX ID curated (PR #220)
- but-1-ene-1,2,4-tricarboxylic acid + H2O ⇌ homoisocitrate in the mitochondrion. homoacontinate hydratase (EC 4.2.1.36), encoded by ACO2 [YJL200C] or LYS4 [YDR234W]. PMID 2507177. KEGG R04371; MetaNetX MNXR100552.
- homoisocitrate + NAD → 2-oxoadipic acid + CO2 + NADH in the mitochondrion. homoisocitrate dehydrogenase (EC 1.1.1.87), encoded by LYS12 [YIL094C]. PMID 10714900. KEGG R01934; MetaNetX MNXR107239. model.S(606,430) curated (PR #222)
- citrate ⇌ isocitrate in the mitochondrion. citrate hydroxymutase (EC 4.2.1.-), encoded by ACO2 [YJL200C]. KEGG R01324; MetaNetX MNXR95384. added after new annotation (PR #142)

Genes: YER152C, ARO8, BNA3, LYS4, ACO2, LYS12, LYS2, LYS5, LYS1, LYS9